Nucleotide metabolism in Homo sapiens
Subsystem of blankName (saracardoso/Metabolic_Models), a genome-scale metabolic model of Homo sapiens. It holds 118 reactions and 159 genes.

reaction | equation | compartment | EC | gene rule | PMID
MAR03965 | dUDP + H2O => dUMP + H+ + Pi | cytosol | 3.6.1.23 | DUT | -
MAR03968 | ADP + dUDP <=> ATP + dUMP | cytosol | 2.7.4.9 | DTYMK | -
MAR03966 | ATP + H2O => AMP + H+ + PPi | mitochondria | 3.6.1.19 | ITPA | -
MAR03967 | CDP + GDP <=> CMP + GTP | cytosol | 2.7.4.14 | CMPK1 | -
MAR03999 | ADP + H2O => AMP + H+ + Pi | extracellular | 3.6.1.5 | ENTPD1 or ENTPD3 or ENTPD8 | 11278936 Closed in the default model.
MAR04024 | ADP + CDP <=> ATP + CMP | cytosol | 2.7.4.14, 2.7.4.25 | CMPK1 | 10462544, 11912132, 132087, 7581800, 8867780
MAR04026 | ADP + CDP <=> ATP + CMP | mitochondria | 2.7.4.14 | CMPK2 | 10462544, 11912132, 132087, 7581800, 8867780
MAR04054 | ATP + thymidine => ADP + dTMP + H+ | cytosol | 2.7.1.21 | TK1 | 1063125, 14519855, 3457791
MAR04061 | H2O + UTP => H+ + Pi + UDP | extracellular | 3.6.1.39, 3.6.1.5 | ENTPD1 or ENTPD3 or ENTPD8 | 15652174, 16752921, 17095758
MAR04083 | adenosine + ATP => ADP + AMP + H+ | mitochondria | - | ADK or DCK | -
MAR04136 | GTP + H2O => GDP + H+ + Pi | extracellular | 3.6.5.1, 3.6.5.2, 3.6.5.3, 3.6.5.4, 3.6.5.5, 3.6.5.6 | ENTPD2 or DNM2 or DNM1L or EEF1A2 or DNM1 or ENTPD1 or EFL1 or EEF1A1 or GFM2 or EEF2 or ENTPD3 or GFM1 or CANT1 or TUFM or ENTPD5 or ENTPD8 or ENTPD4 or ENTPD6 or DNM3 | 15652174, 16752921, 17095758
MAR04180 | ATP + cytidine => ADP + CMP + H+ | cytosol | 2.7.1.48 | UCK1 or UCK2 or UCKL1 | 132087, 64250 Closed in the default model.
MAR04185 | ATP + H+ + sulfate => adenylyl sulfate + PPi | cytosol | 2.7.7.4 | PAPSS1 or PAPSS2 | 10679223 Closed in the default model.
MAR04186 | adenylyl sulfate + ATP => ADP + H+ + PAPS | cytosol | 2.7.1.25 | PAPSS1 or PAPSS2 | 10679223, 11931637 Closed in the default model.
MAR04342 | H2O + IDP => H+ + IMP + Pi | extracellular | 3.6.1.5, 3.6.1.6 | ENTPD2 or ENTPD1 or ENTPD3 or CANT1 or ENTPD5 or ENTPD8 or ENTPD4 or ENTPD6 | 15652174, 16752921, 17095758 Closed in the default model.
MAR04344 | 5,6-Dihydrouracil + NAD+ <=> H+ + NADH + uracil | cytosol | 1.3.1.1 | - | 1260500
MAR04680 | 2-deoxy-D-ribose-1-phosphate + uracil <=> deoxyuridine + Pi | cytosol | 2.4.2.3 | UPP2 or UPP1 | 14038100, 14156740, 6198074, 7838140
MAR04641 | ATP + deoxyuridine => ADP + dUMP + H+ | cytosol | 2.7.1.21 | TK1 | 1063125, 16630572, 3457791
MAR04483 | ATP + thymidine => ADP + dTMP + H+ | mitochondria | 2.7.1.21 | TK2 | 1063125, 14519855, 3457791
MAR04516 | dCDP + H2O => dCMP + H+ + Pi | cytosol | 3.6.1.12 | DCTPP1 | 6121703
MAR04507 | dCMP + H2O => dUMP + NH3 | cytosol | 3.5.4.12 | DCTD | 8448179
MAR08450 | dCDP + dGDP <=> dCMP + dGTP | cytosol | 2.7.4.14 | CMPK1 | -
MAR08452 | 2 dCDP <=> dCMP + dCTP | cytosol | 2.7.4.14 | CMPK1 | -
MAR08454 | dADP + dCDP <=> dATP + dCMP | cytosol | 2.7.4.14 | CMPK1 | -
MAR07160 | 0.3 dATP + 0.2 dCTP + 0.2 dGTP + 0.3 dTTP => DNA + PPi | cytosol | 2.7.7.7 | (POLE4 and POLE3) or (POLD1 and POLD3 and POLD2 and POLD4) or (POLA2 and POLA1) or (POLA2 and POLD1 and POLD3 and POLE2 and POLA1 and POLD2 and POLE4 and POLE3 and POLD4 and POLE) or REV3L or POLQ or POLB or POLI or RFC5 or TENT4A or POLK or POLM or POLN or MYBBP1A or POLG or POLL or POLH or POLG2 | -
MAR07163 | DNA + H2O => 0.3 dAMP + 0.2 dCMP + 0.2 dGMP + 0.3 dTMP + H+ | cytosol | 3.1.11.2 | (RAD1 and RAD9A) or ATRIP or TREX2 or TREX1 | - Closed in the default model.
MAR07802 | 2 dADP <=> dAMP + dATP | cytosol | 2.7.4.3 | AK5 | -
MAR07869 | dADP + UDP <=> dATP + UMP | cytosol | 2.7.4.14 | CMPK1 | -
MAR08469 | CDP + dADP <=> CMP + dATP | cytosol | 2.7.4.14 | CMPK1 | -
MAR07863 | CDP + UDP <=> CTP + UMP | cytosol | 2.7.4.14 | CMPK1 | -
MAR07161 | 0.18 ATP + 0.3 CTP + 0.34 GTP + 0.18 UTP => PPi + RNA | cytosol | 2.7.7.6, 2.7.7.19, 2.7.7.52 | (POLR3G or POLR3GL) and (PAPOLA or PAPOLG or TENT2 or PAPOLB) and (TUT7 or TUT4 or TUT1) and POLR2J and POLR3B and POLR2B and POLR3E and POLR1H and POLR1A and POLR2E and POLRMT and POLR2F and POLR3H and POLR2C and POLR2I and MTPAP and POLR1B and POLR3F and POLR1E and POLR2D and POLR2K and POLR3A and POLR3K and POLR2H and POLR2G and POLR3D and POLR1C and POLR2L and POLR2A and POLR3C and POLR1D | -
MAR07164 | H2O + RNA => 0.18 AMP + 0.3 CMP + 0.34 GMP + H+ + 0.18 UMP | cytosol | 3.1.11.2 | (RAD1 and RAD9A) or ATRIP or TREX2 or TREX1 | - Closed in the default model.
MAR07865 | 2 UDP <=> UMP + UTP | cytosol | 2.7.4.14 | CMPK1 | -
MAR07867 | GDP + UDP <=> GTP + UMP | cytosol | 2.7.4.14 | CMPK1 | -
MAR07871 | dCDP + UDP <=> dCTP + UMP | cytosol | 2.7.4.14 | CMPK1 | -
MAR08471 | CDP + dCDP <=> CMP + dCTP | cytosol | 2.7.4.14 | CMPK1 | -
MAR07873 | dGDP + UDP <=> dGTP + UMP | cytosol | 2.7.4.14 | CMPK1 | -
MAR08448 | CDP + dGDP <=> CMP + dGTP | cytosol | 2.7.4.14 | CMPK1 | -
MAR08456 | dCDP + UDP <=> dCMP + UTP | cytosol | 2.7.4.14 | CMPK1 | -
MAR08463 | CDP + dCDP <=> CTP + dCMP | cytosol | 2.7.4.14 | CMPK1 | -
MAR08465 | 2 CDP <=> CMP + CTP | cytosol | 2.7.4.14 | CMPK1 | -
MAR08467 | CDP + UDP <=> CMP + UTP | cytosol | 2.7.4.14 | CMPK1 | -
MAR04601 | ATP + deoxyguanosine => ADP + dGMP + H+ | mitochondria | 2.7.1.113 | DGUOK | 15748706
MAR04633 | ATP + deoxyadenosine => ADP + dAMP + H+ | cytosol | 2.7.1.76 | ADA | 11812127, 202960
MAR04806 | 10-formyl-THF + GAR => H+ + N-formyl-GAR + THF | cytosol | 2.1.2.2 | GART | 11381136, 4084560, 9265631
MAR05394 | guanosine + H2O => NH3 + xanthosine | cytosol | 3.5.4.15 | - | 10348987, 14725335
MAR07162 | 0.18 ADP + 0.3 CDP + 0.34 GDP + 0.18 UDP => Pi + RNA | cytosol | 2.7.7.8 | (POLR3G or POLR3GL) and (PAPOLA or PAPOLG or TENT2 or PAPOLB) and (TUT7 or TUT4 or TUT1) and POLR2J and POLR3B and POLR2B and POLR3E and POLR1H and POLR1A and POLR2E and POLRMT and POLR2F and POLR3H and POLR2C and POLR2I and MTPAP and POLR1B and POLR3F and POLR1E and POLR2D and POLR2K and POLR3A and POLR3K and POLR2H and POLR2G and POLR3D and POLR1C and POLR2L and POLR2A and POLR3C and POLR1D | - Closed in the default model.
MAR07713 | AMP + H2O => adenosine + Pi | lysosome | 3.1.3.5 | NT5C2 or NT5C1A or NT5C3A or NT5C or NT5E or NT5C3B or NT5C1B or NT5M or NT5C1B-RDH14 | - Closed in the default model.
MAR07716 | H2O + UMP => Pi + uridine | lysosome | 3.1.3.5 | NT5C2 or NT5C1A or NT5C3A or NT5C or NT5E or NT5C3B or NT5C1B or NT5M or NT5C1B-RDH14 | - Closed in the default model.
MAR07721 | CMP + H2O => cytidine + Pi | lysosome | 3.1.3.5 | NT5C2 or NT5C1A or NT5C3A or NT5C or NT5E or NT5C3B or NT5C1B or NT5M or NT5C1B-RDH14 | - Closed in the default model.
MAR07725 | dTMP + H2O => Pi + thymidine | lysosome | 3.1.3.- | NT5C2 or NT5C1A or NT5C3A or NT5C or NT5E or NT5C3B or NT5C1B or NT5M or NT5C1B-RDH14 | - Closed in the default model.
MAR07728 | GMP + H2O => guanosine + Pi | lysosome | 3.1.3.5 | NT5C2 or NT5C1A or NT5C3A or NT5C or NT5E or NT5C3B or NT5C1B or NT5M or NT5C1B-RDH14 | - Closed in the default model.
MAR07800 | ADP + GDP <=> AMP + GTP | cytosol | 2.7.4.3 | AK5 | -
MAR07801 | ADP + GDP <=> AMP + GTP | mitochondria | 2.7.4.10 | AK3 | -
MAR07866 | 2 UDP <=> UMP + UTP | nucleus | 2.7.4.14 | CMPK1 | -
MAR07864 | CDP + UDP <=> CTP + UMP | nucleus | 2.7.4.14 | CMPK1 | -
MAR07885 | ADP + CTP => ATP + CDP | nucleus | 2.7.4.6 | NME1-NME2 or NME1 or NME2 | - Closed in the default model.
MAR08449 | CDP + dGDP <=> CMP + dGTP | nucleus | 2.7.4.14 | CMPK1 | -
MAR07874 | dGDP + UDP <=> dGTP + UMP | nucleus | 2.7.4.14 | CMPK1 | -
MAR07888 | ADP + dGTP => ATP + dGDP | nucleus | 2.7.4.6 | NME1-NME2 or NME1 or NME2 | - Closed in the default model.
MAR08451 | dCDP + dGDP <=> dCMP + dGTP | nucleus | 2.7.4.14 | CMPK1 | -
MAR08453 | 2 dCDP <=> dCMP + dCTP | nucleus | 2.7.4.14 | CMPK1 | -
MAR08455 | dADP + dCDP <=> dATP + dCMP | nucleus | 2.7.4.14 | CMPK1 | -
MAR07870 | dADP + UDP <=> dATP + UMP | nucleus | 2.7.4.14 | CMPK1 | -
MAR07892 | ADP + dATP => ATP + dADP | nucleus | 2.7.4.6 | NME1-NME2 or NME1 or NME2 | - Closed in the default model.
MAR08470 | CDP + dADP <=> CMP + dATP | nucleus | 2.7.4.14 | CMPK1 | -
MAR07868 | GDP + UDP <=> GTP + UMP | nucleus | 2.7.4.14 | CMPK1 | -
MAR07872 | dCDP + UDP <=> dCTP + UMP | nucleus | 2.7.4.14 | CMPK1 | -
MAR07891 | ADP + dCTP => ATP + dCDP | nucleus | 2.7.4.6 | NME1-NME2 or NME1 or NME2 | - Closed in the default model.
MAR08457 | dCDP + UDP <=> dCMP + UTP | nucleus | 2.7.4.14 | CMPK1 | -
MAR08459 | ADP + dCDP <=> ATP + dCMP | nucleus | 2.7.4.14 | CMPK1 | -
MAR08460 | CDP + dCDP <=> CTP + dCMP | nucleus | 2.7.4.14 | CMPK1 | -
MAR08466 | 2 CDP <=> CMP + CTP | nucleus | 2.7.4.14 | CMPK1 | -
MAR08462 | dCDP + GDP <=> dCMP + GTP | nucleus | 2.7.4.14 | CMPK1 | -
MAR08478 | ADP + dCMP + H+ <=> ATP + deoxycytidine | nucleus | 2.7.1.74 | DCK | -
MAR08479 | dCMP + H+ + UDP <=> deoxycytidine + UTP | nucleus | 2.7.1.74 | DCK | -
MAR08480 | deoxycytidine + H2O => deoxyuridine + NH3 | nucleus | 3.5.4.5 | AICDA | - Closed in the default model.
MAR07884 | ADP + UTP => ATP + UDP | nucleus | 2.7.4.6 | NME1-NME2 or NME1 or NME2 | - Closed in the default model.
MAR08468 | CDP + UDP <=> CMP + UTP | nucleus | 2.7.4.14 | CMPK1 | -
MAR08472 | CDP + dCDP <=> CMP + dCTP | nucleus | 2.7.4.14 | CMPK1 | -
MAR07876 | ADP + UDP <=> ATP + UMP | nucleus | 2.7.4.14 | CMPK1 | -
MAR08458 | ADP + CDP <=> ATP + CMP | nucleus | 2.7.4.14 | CMPK1 | -
MAR08464 | CDP + GDP <=> CMP + GTP | nucleus | 2.7.4.14 | CMPK1 | -
MAR07875 | ADP + UDP => ATP + UMP | mitochondria | 2.7.4.14 | CMPK2 | - Closed in the default model.
MAR07717 | H2O + UMP => Pi + uridine | mitochondria | - | NT5C2 or NT5C1A or NT5C3A or NT5C or NT5E or NT5C3B or NT5C1B or NT5M or NT5C1B-RDH14 | - Closed in the default model.
MAR07878 | ADP + dITP => ATP + dIDP | cytosol | 2.7.4.6 | NME1-NME2 or NME3 or NME4 or NME5 or NME7 or NME6 or NME1 or NME2 | - Closed in the default model.
MAR07879 | dITP + H2O => dIMP + H+ + PPi | cytosol | 3.6.1.19 | ITPA | -
MAR07880 | dIMP + H2O => deoxyinosine + Pi | cytosol | 3.1.3.- | NT5C | -
MAR07881 | ADP + dITP => ATP + dIDP | nucleus | 2.7.4.6 | NME1-NME2 or NME1 or NME2 | - Closed in the default model.
MAR07882 | ADP + GTP => ATP + GDP | nucleus | 2.7.4.6 | NME1-NME2 or NME1 or NME2 | - Closed in the default model.
MAR07883 | ADP + UTP => ATP + UDP | mitochondria | 2.7.4.6 | NME1-NME2 or NME3 or NME4 or NME5 or NME7 or AK9 or NME6 or NME1 or NME2 | - Closed in the default model.
MAR07886 | ADP + dTTP => ATP + dTDP | mitochondria | 2.7.4.6 | NME1-NME2 or NME3 or NME4 or NME5 or NME7 or AK9 or NME6 or NME1 or NME2 | - Closed in the default model.
MAR07887 | ADP + dTTP => ATP + dTDP | nucleus | 2.7.4.6 | NME1-NME2 or NME1 or NME2 | - Closed in the default model.
MAR07889 | ADP + dUTP <=> ATP + dUDP | nucleus | 2.7.4.6 | NME1-NME2 or NME1 or NME2 | -
MAR07890 | ADP + dCTP => ATP + dCDP | mitochondria | 2.7.4.6 | NME1-NME2 or NME3 or NME4 or NME5 or NME7 or AK9 or NME6 or NME1 or NME2 | - Closed in the default model.
MAR07893 | ADP + ITP => ATP + IDP | nucleus | 2.7.4.6 | NME1-NME2 or NME1 or NME2 | - Closed in the default model.
MAR08083 | cGMP + H2O => GMP + H+ | nucleus | 3.1.4.35 | PDE4A or PDE8A or PDE6C or PDE4C or PDE10A or PDE8B or PDE4D or PDE1A or PDE1B or PDE11A or PDE6A or PDE6B or IL18BP or PDE5A or PDE6H or PDE3B or PDE1C or PDE6D or PDE9A or PDE7B or PDE3A or PDE4B or PDE6G or PDE2A or PDE7A | - Closed in the default model.
MAR08085 | cGMP + H2O => GMP + H+ | Golgi apparatus | 3.1.4.17 | PDE4A or PDE8A or PDE6C or PDE4C or PDE10A or PDE8B or PDE4D or PDE1A or PDE1B or PDE11A or PDE6A or PDE6B or IL18BP or PDE5A or PDE6H or PDE3B or PDE1C or PDE6D or PDE9A or PDE7B or PDE3A or PDE4B or PDE6G or PDE2A or PDE7A | - Closed in the default model.
MAR08087 | cAMP + H2O => AMP + H+ | Golgi apparatus | 3.1.4.17 | PDE4A or PDE8A or PDE6C or PDE4C or PDE10A or PDE8B or PDE4D or PDE1A or PDE1B or PDE11A or PDE6A or PDE6B or IL18BP or PDE5A or PDE6H or PDE3B or PDE1C or PDE6D or PDE9A or PDE7B or PDE3A or PDE4B or PDE6G or PDE2A or PDE7A | - Closed in the default model.
MAR08443 | ADP-glucose + H2O => AMP + glucose-1-phosphate + 2 H+ | cytosol | 3.6.1.13 | NUDT5 or ADPRM or NUDT9 | - Closed in the default model.
MAR08444 | ADP-mannose + H2O => AMP + 2 H+ + mannose-1-phosphate | cytosol | 3.6.1.13 | NUDT5 or ADPRM or NUDT9 | - Closed in the default model.
MAR08445 | ATP + cytidine => ADP + CMP + H+ | mitochondria | - | UCK1 or UCK2 or UCKL1 | - Closed in the default model.
MAR08446 | cytidine + H2O => NH3 + uridine | nucleus | 3.5.4.5 | AICDA | - Closed in the default model.
MAR08461 | dCDP + GDP => dCMP + GTP | cytosol | 2.7.4.3 | AK5 | - Closed in the default model.
MAR08473 | deoxyadenosine + H2O => deoxyinosine + NH3 | extracellular | 3.5.4.4 | ADA | -
MAR08474 | ATP + 2 H2O => AMP + 2 H+ + 2 Pi | extracellular | 3.6.1.5, 3.6.1.6, 3.6.1.42 | ENTPD2 or ENTPD1 or ENTPD3 or CANT1 or ENTPD5 or ENTPD8 or ENTPD4 or ENTPD6 | - Closed in the default model.
MAR08477 | ADP + dCMP + H+ <=> ATP + deoxycytidine | mitochondria | - | DCK | -
MAR08481 | dADP + dGDP => dATP + dGMP | mitochondria | - | - | - Closed in the default model.
MAR08482 | H+ + NADPH + oxidized thioredoxin => NADP+ + thioredoxin | mitochondria | 1.8.1.9 | TXNRD2 or TXNRD3 or TXNRD1 | - Closed in the default model.
MAR08483 | dUTP + H2O => dUMP + H+ + PPi | nucleus | 3.6.1.23 | DUT | -
MAR08485 | H2O + UDP => H+ + Pi + UMP | Golgi apparatus | 3.6.1.6 | CANT1 or ENTPD4 or ENTPD6 | -
MAR08486 | adenosine + Pi <=> adenine + ribose-1-phosphate | cytosol | 2.4.2.1 | PNP | -
MAR08487 | H2O + UMP => Pi + uridine | extracellular | 3.1.3.5 | NT5C3A or NT5E | - Closed in the default model.
MAR08488 | H2O + XTP => H+ + PPi + xanthosine-5-phosphate | cytosol | 3.6.1.19 | ITPA | -
MAR08489 | H2O + ITP => H+ + IMP + PPi | cytosol | 3.6.1.19 | ITPA | -
MAR04640 | ATP + dUMP => ADP + dUDP | mitochondria | 2.7.4.4, 2.7.4.9 | DTYMK | 13363863, 13363863
MAR06625 | ATP + deoxyuridine => ADP + dUMP + H+ | mitochondria | 2.7.1.21 | TK2 | -
MAR06626 | dUMP + H2O => deoxyuridine + Pi | mitochondria | 3.1.3.- | NT5C or NT5M | -

Genes: DUT, ITPA, CMPK1, DTYMK, ENTPD1, ENTPD3, ENTPD8, CMPK2, TK1, ADK, DCK, ENTPD2, DNM2, DNM1L, EEF1A2, DNM1, EFL1, EEF1A1, GFM2, EEF2, GFM1, CANT1, TUFM, ENTPD5, ENTPD4, ENTPD6, DNM3, UCK1, UCK2, UCKL1, PAPSS1, PAPSS2, TK2, DCTD, DCTPP1, DGUOK, ADA, UPP2, UPP1, GART, NT5C, NT5M, POLE4, POLE3, POLD1, POLD3, POLD2, POLD4, POLA2, POLA1, POLE2, POLE, REV3L, POLQ, POLB, POLI, RFC5, TENT4A, POLK, POLM, POLN, MYBBP1A, POLG, POLL, POLH, POLG2, POLR3G, POLR3GL, PAPOLA, PAPOLG, TENT2, PAPOLB, TUT7, TUT4, TUT1, POLR2J, POLR3B, POLR2B, POLR3E, POLR1H, POLR1A, POLR2E, POLRMT, POLR2F, POLR3H, POLR2C, POLR2I, MTPAP, POLR1B, POLR3F, POLR1E, POLR2D, POLR2K, POLR3A, POLR3K, POLR2H, POLR2G, POLR3D, POLR1C, POLR2L, POLR2A, POLR3C, POLR1D, RAD1, RAD9A, ATRIP, TREX2, TREX1, NT5C2, NT5C1A, NT5C3A, NT5E, NT5C3B, NT5C1B, NT5C1B-RDH14, AK5, AK3, NME1-NME2, NME3, NME4, NME5, NME7, NME6, NME1, NME2, AK9, PDE4A, PDE8A, PDE6C, PDE4C, PDE10A, PDE8B, PDE4D, PDE1A, PDE1B, PDE11A, PDE6A, PDE6B, IL18BP, PDE5A, PDE6H, PDE3B, PDE1C, PDE6D, PDE9A, PDE7B, PDE3A, PDE4B, PDE6G, PDE2A, PDE7A, NUDT5, ADPRM, NUDT9, AICDA, TXNRD2, TXNRD3, TXNRD1, PNP